AGORA2 Bifidobacterium bifidum BGN4: Cell wall biosynthesis
Organism: Bifidobacterium bifidum BGN4
35 reactions and 19 genes.

reaction | equation | compartment | EC | gene rule | PMID
AMAA: N-acetylmuramoyl-L-alanine amidase | N-Acetyl-D-muramoyl-L-alanine + H2O => N-Acetyl-D-muramoate + L-alanine | cytosol | 3.5.1.28 | 484020.6.peg.1677 | -
UAMAS: UDP-N-acetylmuramoyl-L-alanine synthetase | L-alanine + ATP + UDP-N-acetylmuramate => ADP + H+ + phosphate + UDP-N-acetylmuramoyl-L-alanine | cytosol | 6.3.2.8 | 484020.6.peg.546 | -
UAMAGS: UDP-N-acetylmuramoyl-L-alanyl-D-glutamate synthetase | ATP + D-Glutamate + UDP-N-acetylmuramoyl-L-alanine => ADP + H+ + phosphate + UDP-N-acetylmuramoyl-L-alanyl-D-glutamate | cytosol | 6.3.2.9 | 484020.6.peg.543 | -
UAAGDS: UDP-N-acetylmuramoyl-L-alanyl-D-glutamyl-meso-2,6-diaminopimelate synthetase | meso-2,6-Diaminoheptanedioate + ATP + UDP-N-acetylmuramoyl-L-alanyl-D-glutamate => ADP + H+ + phosphate + UDP-N-acetylmuramoyl-L-alanyl-D-gamma-glutamyl-meso-2,6-diaminopimelate | cytosol | 6.3.2.13 | 484020.6.peg.540 | -
UGMDDS: UDP-N-acetylmuramoyl-L-alanyl-D-glutamyl-meso-2,6-diaminopimeloyl-D-alanyl-D-alanine synthetase | D-Alanyl-D-alanine + ATP + UDP-N-acetylmuramoyl-L-alanyl-D-gamma-glutamyl-meso-2,6-diaminopimelate => ADP + H+ + phosphate + UDP-N-acetylmuramoyl-L-alanyl-D-glutamyl-meso-2,6-diaminopimeloyl-D-alanyl-D-alanine | cytosol | 6.3.2.15 | 484020.6.peg.541 | -
PAPPT3: phospho-N-acetylmuramoyl-pentapeptide-transferase (meso-2,6-diaminopimelate) | Undecaprenyl phosphate + UDP-N-acetylmuramoyl-L-alanyl-D-glutamyl-meso-2,6-diaminopimeloyl-D-alanyl-D-alanine => Undecaprenyl-diphospho-N-acetylmuramoyl-L-alanyl-D-glutamyl-meso-2,6-diaminopimeloyl-D-alanyl-D-alanine + UMP | cytosol | 2.7.8.13 | 484020.6.peg.542 | -
UAGPT3: UDP-N-acetylglucosamine-N-acetylmuramyl-(pentapeptide)pyrophosphoryl-undecaprenol N-acetylglucosamine transferase | UDP-N-acetyl-alpha-D-glucosamine(2-) + Undecaprenyl-diphospho-N-acetylmuramoyl-L-alanyl-D-glutamyl-meso-2,6-diaminopimeloyl-D-alanyl-D-alanine => H+ + Undecaprenyl-diphospho-N-acetylmuramoyl-(N-acetylglucosamine)-L-ala-D-glu-meso-2,6-diaminopimeloyl-D-ala-D-ala + UDP | cytosol | 2.4.1.227 | 484020.6.peg.545 | -
GLNSP3: glutamine synthetase (uaagmda) | ATP + Ammonium + Undecaprenyl-diphospho-N-acetylmuramoyl-(N-acetylglucosamine)-L-ala-D-glu-meso-2,6-diaminopimeloyl-D-ala-D-ala => ADP + H+ + phosphate + Undecaprenyl-diphospho-N-acetylmuramoyl-(N-acetylglucosamine)-L-alanyl-D-glutaminyl-meso-2,6-diaminopimeloyl-D-alanyl-D-alanine | cytosol | 6.3.1.2 | 484020.6.peg.693 or 484020.6.peg.520 | -
PEPGLY: Peptidoglycan subunit synthesis | Peptidoglycan polymer (n-1 subunits) + H+ + Undecaprenyl-diphospho-N-acetylmuramoyl-(N-acetylglucosamine)-L-ala-D-glu-meso-2,6-diaminopimeloyl-D-ala-D-ala => Peptidoglycan polymer (n subunits) + CO2 + Undecaprenyl diphosphate | cytosol | - | 484020.6.peg.1767 or 484020.6.peg.385 | -
UDCPDP: undecaprenyl-diphosphatase | H2O + Undecaprenyl diphosphate => H+ + phosphate + Undecaprenyl phosphate | cytosol | 3.6.1.27 | 484020.6.peg.962 | -
ACGAMT: UDP-N-acetylglucosamine:undecaprenylphosphate N-acetylglucosamine -1-phosphate transferase | UDP-N-acetyl-alpha-D-glucosamine(2-) + Undecaprenyl phosphate => UMP + Undecaprenyl diphospho N-acetyl-glucosamine | cytosol | 2.7.8.33 | 484020.6.peg.1393 | -
TECA4S: Minor teichoic acid synthesis (n=30) | H2O + 30 UDP-N-acetyl-D-galactosamine(2-) + 30 UDPglucose <=> minor teichoic acid (acetylgalactosamine glucose phosphate, n=30) + 30 UDP + 30 UMP | cytosol | - | - | -
PAPPT2: phospho-N-acetylmuramoyl-pentapeptide-transferase (gamma-glutamate) | UDP-N-acetylmuramoyl-L-alanyl-gamma-D-glutamyl-L-lysyl-D-alanyl-D-alanine + Undecaprenyl phosphate => Undecaprenyl-diphospho-N-acetylmuramoyl-L-alanyl-gamma-D-glutamyl-L-lysyl-D-alanyl-D-alanine + UMP | cytosol | 2.7.8.13 | 484020.6.peg.542 | -
UAGPT2: UDP-N-acetylglucosamine-N-acetylmuramyl-(pentapeptide)pyrophosphoryl-undecaprenol N-acetylglucosamine transferase | Undecaprenyl-diphospho-N-acetylmuramoyl-L-alanyl-gamma-D-glutamyl-L-lysyl-D-alanyl-D-alanine + UDP-N-acetyl-alpha-D-glucosamine(2-) => H+ + Undecaprenyl-diphospho-N-acetylmuramoyl-(N-acetylglucosamine)-L-alanyl-gamma-D-glutamyl-L-lysyl-D-alanyl-D-alanine + UDP | cytosol | 2.4.1.227 | 484020.6.peg.545 | -
GLNSP2: glutamine synthetase (uaaGgla) | ATP + Ammonium + Undecaprenyl-diphospho-N-acetylmuramoyl-(N-acetylglucosamine)-L-alanyl-gamma-D-glutamyl-L-lysyl-D-alanyl-D-alanine => ADP + H+ + phosphate + Undecaprenyl-diphospho-N-acetylmuramoyl-(N-acetylglucosamine)-L-alanyl-D-isoglutaminyl-L-lysyl-D-alanyl-D-alanine | cytosol | 6.3.1.2 | 484020.6.peg.693 or 484020.6.peg.520 | -
TECAAE: Teichoic acid D-alanine substituted export | Peptidoglycan polymer (n-1 subunits) + Prenol-45n teichoic acid-alanine substituted <=> glycerol teichoic acid (n=45), linked, D-ala substituted + Undecaprenyl phosphate | cytosol | - | (484020.6.peg.710 or 484020.6.peg.63) and 484020.6.peg.709 | -
TECAGE: Teichoic acid glucose substituted export | Peptidoglycan polymer (n-1 subunits) + Prenol-45n teichoic acid-glucose substituted <=> glycerol teichoic acid (n=45), linked, glucose substituted + Undecaprenyl phosphate | cytosol | - | (484020.6.peg.710 or 484020.6.peg.63) and 484020.6.peg.709 | -
TECAUE: Teichoic acid unsubstituted export | Peptidoglycan polymer (n-1 subunits) + Prenol-45n teichoic acid <=> glycerol teichoic acid (n=45), linked, unsubstituted + Undecaprenyl phosphate | cytosol | - | (484020.6.peg.710 or 484020.6.peg.63) and 484020.6.peg.709 | -
CDPGLYCGPT: CDP-glycerol polyglycerophosphate glycerophosphotransferase | N-Acetyl-beta-D-mannosaminyl-1,4-N-acetyl-D- glucosaminyldiphosphoundecaprenol + 45 CDPglycerol <=> 45 CMP + 45 H+ + Prenol-45n teichoic acid | cytosol | - | - | -
ALAPGPL: D-alanine-polyphosphoribitol ligase | 45 D-alanine + 45 ATP + Prenol-45n teichoic acid => 45 AMP + 45 H2O + 45 Diphosphate + Prenol-45n teichoic acid-alanine substituted | cytosol | - | - | -
PGPGT: Polyglycerol-phosphate alpha-glucosyltransferase | Prenol-45n teichoic acid + 45 UDPglucose <=> 45 H+ + Prenol-45n teichoic acid-glucose substituted + 45 UDP | cytosol | - | - | -
G1PACT: glucosamine-1-phosphate N-acetyltransferase | Acetyl-CoA + D-Glucosamine 1-phosphate => N-Acetyl-D-glucosamine 1-phosphate + CoA + H+ | cytosol | 2.3.1.157 | 484020.3.1037_5_4.peg | -
GLNSP1: glutamine synthetase (uaaAgld) | ATP + Ammonium + Undecaprenyl-diphospho-N-acetylmuramoyl-(N-acetylglucosamine)-L-alanyl-D-glutamyl-L-lysyl-D-alanyl-D-alanine => ADP + H+ + phosphate + Undecaprenyl-diphospho-N-acetylmuramoyl-(N-acetylglucosamine)-L-alanyl-D-glutaminyl-L-lysyl-D-alanyl-D-alanine | cytosol | 6.3.1.2 | 484020.6.peg.693 or 484020.6.peg.520 | -
PGAMT: phosphoglucosamine mutase | D-Glucosamine 1-phosphate <=> D-Glucosamine 6-phosphate | cytosol | 5.4.2.10 | 484020.3.414_3.peg | -
TECA5S140: myristoyl-lipoteichoic acid synthesis (n=24), linked, N-acetylglucosamine substituted | Myristoyllipoteichoic acid (n=24), linked, unsubstituted + 24 UDP-N-acetyl-alpha-D-glucosamine(2-) <=> 24 H+ + Myristoyllipoteichoic acid (n=24), linked, N-acetyl-D-glucosamine + 24 UDP | cytosol | 2.7.8.- | 484020.6.peg.1393 | -
TECA5S160: palmitoyl-lipoteichoic acid synthesis (n=24), linked, N-acetylglucosamine substituted | Palmitoyllipoteichoic acid (n=24), linked, unsubstituted + 24 UDP-N-acetyl-alpha-D-glucosamine(2-) <=> 24 H+ + Palmitoyllipoteichoic acid (n=24), linked, N-acetyl-D-glucosamine + 24 UDP | cytosol | 2.7.8.- | 484020.6.peg.1393 | -
TECA5S180: stearoyl-lipoteichoic acid synthesis (n=24), linked, N-acetylglucosamine substituted | Stearoyllipoteichoic acid (n=24), linked, unsubstituted + 24 UDP-N-acetyl-alpha-D-glucosamine(2-) <=> 24 H+ + Stearoyllipoteichoic acid (n=24), linked, N-acetyl-D-glucosamine + 24 UDP | cytosol | 2.7.8.- | 484020.6.peg.1393 | -
TECA5SAI15: anteisopentadecanoyl-lipoteichoic acid synthesis (n=24), linked, N-acetylglucosamine substituted | Anteisopentadecanoyllipoteichoic acid (n=24), linked, unsubstituted + 24 UDP-N-acetyl-alpha-D-glucosamine(2-) <=> Anteisopentadecanoyllipoteichoic acid (n=24), linked, N-acetyl-D-glucosamine + 24 H+ + 24 UDP | cytosol | 2.7.8.- | 484020.6.peg.1393 | -
TECA5SAI17: anteisoheptadecanoyl-lipoteichoic acid synthesis (n=24), linked, N-acetylglucosamine substituted | Anteisoheptadecanoyllipoteichoic acid (n=24), linked, unsubstituted + 24 UDP-N-acetyl-alpha-D-glucosamine(2-) <=> Anteisoheptadecanoyllipoteichoic acid (n=24), linked, N-acetyl-D-glucosamine + 24 H+ + 24 UDP | cytosol | 2.7.8.- | 484020.6.peg.1393 | -
TECA5SI14: isotetradecanoyl-lipoteichoic acid synthesis (n=24), linked, N-acetylglucosamine substituted | Isotetradecanoyllipoteichoic acid (n=24), linked, unsubstituted + 24 UDP-N-acetyl-alpha-D-glucosamine(2-) <=> 24 H+ + Isotetradecanoyllipoteichoic acid (n=24), linked, N-acetyl-D-glucosamine + 24 UDP | cytosol | 2.7.8.- | 484020.6.peg.1393 | -
TECA5SI15: isopentadecanoyl-lipoteichoic acid synthesis (n=24), linked, N-acetylglucosamine substituted | Isopentadecanoyllipoteichoic acid (n=24), linked, unsubstituted + 24 UDP-N-acetyl-alpha-D-glucosamine(2-) <=> 24 H+ + Isopentadecanoyllipoteichoic acid (n=24), linked, N-acetyl-D-glucosamine + 24 UDP | cytosol | 2.7.8.- | 484020.6.peg.1393 | -
TECA5SI16: isohexadecanoyl-lipoteichoic acid synthesis (n=24), linked, N-acetylglucosamine substituted | Isohexadecanoyllipoteichoic acid (n=24), linked, unsubstituted + 24 UDP-N-acetyl-alpha-D-glucosamine(2-) <=> 24 H+ + Isohexadecanoyllipoteichoic acid (n=24), linked, N-acetyl-D-glucosamine + 24 UDP | cytosol | 2.7.8.- | 484020.6.peg.1393 | -
TECA5SI17: isoheptadecanoyl-lipoteichoic acid synthesis (n=24), linked, N-acetylglucosamine substituted | Isoheptadecanoyllipoteichoic acid (n=24), linked, unsubstituted + 24 UDP-N-acetyl-alpha-D-glucosamine(2-) <=> 24 H+ + Isoheptadecanoyllipoteichoic acid (n=24), linked, N-acetyl-D-glucosamine + 24 UDP | cytosol | 2.7.8.- | 484020.6.peg.1393 | -
UAPGR: UDP-N-acetylenolpyruvoylglucosamine reductase | H+ + NADPH + UDP-N-acetyl-3-O-(1-carboxyvinyl)-D-glucosamine => NADP+ + UDP-N-acetylmuramate | cytosol | 1.1.1.158 | 484020.6.peg.1577 | -
UDCPDPS: Undecaprenyl diphosphate synthase | Farnesyl diphosphate + 8 Isopentenyl diphosphate => 8 Diphosphate + Undecaprenyl diphosphate | cytosol | 2.5.1.31 | - | -